De Novo Triacylglycerol Biosynthesis TG(20:0/i-12:0/21:0) (PW142335)

Organism: Mus musculus
Category: Metabolic
Propagated by homology from PW034981

Summary
A triglyceride (TG, triacylglycerol, TAG, or triacylglyceride) is an ester derived from glycerol and three fatty acids. Triglycerides are the main constituents of body fat in humans and other animals, as well as vegetable fat. They are also present in the blood to enable the bidirectional transference of adipose fat and blood glucose from the liver, and are a major component of human skin oils. (Wikipedia) De novo biosynthesis of triglycerides is also known as the phosphatidic acid pathway, and it is mainly associated with the liver and adipose tissue. All membrane-localized enzymes are coloured dark green in the image. First, dihydroxyacetone phosphate (or glycerone phosphate) from glycolysis is used by the cytosolic enzyme glycerol-3-phosphate dehydrogenase [NAD(+)] to synthesize sn-glycerol 3-phosphate. Second, the mitochondrial outer membrane enzyme glycerol-3-phosphate acyltransferase esterifies an acyl-group to the sn-1 position of sn-glycerol 3-phosphate to form 1-acyl-sn-glycerol 3-phosphate (lysophosphatidic acid or LPA). The next three steps are localized to the endoplasmic reticulum membrane. The enzyme 1-acyl-sn-glycerol-3-phosphate acyltransferase converts LPA into phosphatidic acid (1,2-diacyl-sn-glycerol 3-phosphate) by esterifying an acyl-group to the sn-2 position of the glycerol backbone. Next, magnesium-dependent phosphatidate phosphatase catalyzes the conversion of phosphatidic acid into diacylglycerol. Last, the enzyme diacylglycerol O-acyltransferase synthesizes triacylglycerol from diacylglycerol and a fatty acyl-CoA.

Proteins
Glycerol-3-phosphate dehydrogenase [NAD(+)], cytoplasmic (Gpd1, P13707); Glycerol-3-phosphate dehydrogenase [NAD(+)], cytoplasmic (Gpd1, Q5DTS5); Glycerol-3-phosphate acyltransferase; 1-acyl-sn-glycerol-3-phosphate acyltransferase

Genes in the diagram
Gpam, Agpat1, Lpin1, Dgat1

Metabolites
Coenzyme A; DG(20:0/i-12:0/0:0); Dihydroxyacetone phosphate; Eicosanoyl-CoA; Glycerol 3-phosphate; Heneicosanoyl-CoA; Hydrogen Ion; Isododecanoyl-CoA; LysoPA(20:0/0:0); NAD; NADH; PA(20:0/i-12:0); Phosphate; TG(20:0/i-12:0/21:0); Water

Reactions among these elements
1. Dihydroxyacetone phosphate + NADH => Glycerol 3-phosphate + NAD; catalysed by Glycerol-3-phosphate dehydrogenase [NAD(+)], cytoplasmic (Gpd1)
2. Eicosanoyl-CoA + Glycerol 3-phosphate => Coenzyme A + LysoPA(20:0/0:0); catalysed by Glycerol-3-phosphate acyltransferase (Gpam)
3. LysoPA(20:0/0:0) + Isododecanoyl-CoA => Coenzyme A + PA(20:0/i-12:0); catalysed by 1-Acyl-sn-glycerol-3-phosphate acyltransferase (Agpat2)
4. PA(20:0/i-12:0) + Water => DG(20:0/i-12:0/0:0) + Phosphate; catalysed by Phosphatidate phosphatase (Lpin1)
5. DG(20:0/i-12:0/0:0) + Heneicosanoyl-CoA => TG(20:0/i-12:0/21:0) + Coenzyme A; catalysed by Diacylglycerol O-acyltransferase